One subsystem of AGORA2 Staphylococcus epidermidis M0881, a genome-scale metabolic model of Staphylococcus epidermidis M0881, version 2.01: 11 reactions and 7 genes.

reaction | equation | compartment | EC | gene rule | PMID
Cobinamide adenyltransferase | ATP + Cobinamide + H+ ⇌ Adenosyl cobinamide + triphosphate(5-) | cytosol | 2.5.1.17 | - | -
Adenosyl cobinamide kinase | Adenosyl cobinamide + ATP → Adenosyl cobinamide phosphate + ADP + H+ | cytosol | 2.7.1.156 | EQW00_RS03080 [WP_002456635.1] or B467_RS03920 | -
Adenosyl cobinamide phosphate guanyltransferase | Adenosyl cobinamide phosphate + GTP + H+ → Adenosine-GDP-cobinamide + Diphosphate | cytosol | 2.7.1.156 | - | -
Adenosylcobalamin 5-phosphate synthase | Adenosine-GDP-cobinamide + N1-(alpha-D-ribosyl)-5,6-dimethylbenzimidazole → Adenosylcobalamin + GMP + H+ | cytosol | 3.1.3.73 | - | -
Adenosyl cobinamide kinase (GTP) | Adenosyl cobinamide + GTP → Adenosyl cobinamide phosphate + GDP + H+ | cytosol | 2.7.1.156 | EQW00_RS03080 [WP_002456635.1] or B467_RS03920 | -
Oxygen Independent coproporphyrinogen-III oxidase | 2 S-Adenosyl-L-methionine + Coproporphyrinogen III → 2 CO2 + 2 5-Deoxyadenosine + 2 L-methionine + Protoporphyrinogen IX | cytosol | 1.3.99.22 | - | -
alpha-ribazole 5-phosphate phosphatase | N1-(5-Phospho-alpha-D-ribosyl)-5,6-dimethylbenzimidazole + H2O → phosphate + N1-(alpha-D-ribosyl)-5,6-dimethylbenzimidazole | cytosol | 3.1.3.- | - | -
S adenosyl L methionine uroporphyrinogen III C methyltransferase | S-Adenosyl-L-methionine + Uroporphyrinogen III ⇌ S-Adenosyl-L-homocysteine + H+ + Precorrin 1 | cytosol | - | B467_RS02735 or B467_RS03645 | -
S adenosyl L methionine precorrin 1 C methyltransferase | S-Adenosyl-L-methionine + Precorrin 1 ⇌ S-Adenosyl-L-homocysteine + dihydrosirohydrochlorin | cytosol | - | B467_RS02735 or B467_RS03645 | -
sirohydrochlorin dehydrogenase (NAD) | dihydrosirohydrochlorin + NAD+ → H+ + NADH + sirohydrochlorin | cytosol | 1.3.1.76, 2.1.1.107 | 1213731.3.1736_2.peg or 1213731.3.1920_1.peg or 1213731.3.1921_2.peg | -
sirohydrochlorin ferrochelatase | Fe2+ + sirohydrochlorin → 3 H+ + Siroheme | cytosol | 2.1.1.107, 1.3.1.76, 4.99.1.4 | - | -

Subsystem: Vitamin B12 metabolism